A KEGG organism pathway
Organism: Thermococcus gammatolerans (Prokaryotes > Archaea > Methanobacteriota > Thermococcus)
The steps and any description are KEGG's general ones. This genome's genes are matched to them by orthology.

[Reaction sequence 1]
(1) 3-Methyl-2-oxobutanoic acid => 2-Dehydropantoate. 5,10-Methylenetetrahydrofolate + 3-Methyl-2-oxobutanoic acid + H2O <=> Tetrahydrofolate + 2-Dehydropantoate (R01226, EC 2.1.2.11). Catalysed by 3-methyl-2-oxobutanoate hydroxymethyltransferase: panB (TGAM_1500).
(2) 2-Dehydropantoate => (R)-Pantoate. (R)-Pantoate + NADP+ <=> 2-Dehydropantoate + NADPH + H+ (R02472, EC 1.1.1.169). Catalysed by 2-dehydropantoate 2-reductase: panE (TGAM_0322).
(3) (R)-Pantoate => (R)-4-Phosphopantoate. ATP + (R)-Pantoate <=> ADP + (R)-4-Phosphopantoate (R09378, EC 2.7.1.169). Catalysed by pantoate kinase: TGAM_1716.
(4) (R)-4-Phosphopantoate => D-4'-Phosphopantothenate. ATP + (R)-4-Phosphopantoate + beta-Alanine <=> AMP + Diphosphate + D-4'-Phosphopantothenate (R09379, EC 6.3.2.36). Catalysed by 4-phosphopantoate---beta-alanine ligase: TGAM_0403.
(5) D-4'-Phosphopantothenate => (R)-4'-Phosphopantothenoyl-L-cysteine. CTP + D-4'-Phosphopantothenate + L-Cysteine <=> CMP + Diphosphate + (R)-4'-Phosphopantothenoyl-L-cysteine (R04231, EC 6.3.2.5). Catalysed by phosphopantothenoylcysteine decarboxylase / phosphopantothenate---cysteine ligase: coaBC (TGAM_1669).
(6) (R)-4'-Phosphopantothenoyl-L-cysteine => Pantetheine 4'-phosphate. (R)-4'-Phosphopantothenoyl-L-cysteine <=> Pantetheine 4'-phosphate + CO2 (R03269, EC 4.1.1.36). Catalysed by phosphopantothenoylcysteine decarboxylase / phosphopantothenate---cysteine ligase: coaBC.
(7) Pantetheine 4'-phosphate => Dephospho-CoA. ATP + Pantetheine 4'-phosphate <=> Diphosphate + Dephospho-CoA (R03035, EC 2.7.7.3). Catalysed by pantetheine-phosphate adenylyltransferase: coaD (TGAM_0273).
(8) Dephospho-CoA => CoA. GTP + Dephospho-CoA <=> GDP + CoA (R12608, EC 2.7.1.237). Catalysed by GTP-dependent dephospho-CoA kinase: TGAM_0501.

[Reaction sequence 2]
(1) UMP <=> UDP. ATP + UMP <=> ADP + UDP (R00158, EC 2.7.4.22). Catalysed by uridylate kinase: pyrH (TGAM_0361).
(2) UDP <=> UTP. ATP + UDP <=> ADP + UTP (R00156, EC 2.7.4.6). Catalysed by nucleoside-diphosphate kinase: ndk (TGAM_1873).
(3) UTP => CTP. ATP + UTP + Ammonia <=> ADP + Orthophosphate + CTP (R00571, EC 6.3.4.2). Catalysed by CTP synthase: pyrG (TGAM_1661). Alternatively: ATP + UTP + L-Glutamine + H2O <=> ADP + Orthophosphate + CTP + L-Glutamate (R00573, EC 6.3.4.2). Catalysed by CTP synthase: pyrG.
(4) CTP <=> CDP. ATP + CDP <=> ADP + CTP (R00570, EC 2.7.4.6). Catalysed by nucleoside-diphosphate kinase: ndk.

[Reaction sequence 3]
(1) GTP => (8S)-3',8-Cyclo-7,8-dihydroguanosine 5'-triphosphate. GTP + S-Adenosyl-L-methionine + Reduced acceptor <=> (8S)-3',8-Cyclo-7,8-dihydroguanosine 5'-triphosphate + 5'-Deoxyadenosine + L-Methionine + Acceptor (R09394, EC 4.1.99.22). Catalysed by GTP 3',8-cyclase: moaA (TGAM_2068).
(2) (8S)-3',8-Cyclo-7,8-dihydroguanosine 5'-triphosphate => Precursor Z. (8S)-3',8-Cyclo-7,8-dihydroguanosine 5'-triphosphate + H2O <=> Precursor Z + Diphosphate (R11372, EC 4.6.1.17). Catalysed by cyclic pyranopterin monophosphate synthase: moaC (TGAM_1031).
(3) Precursor Z => Molybdopterin. Precursor Z + 2 Thiocarboxy-[sulfur-carrier protein] <=> Molybdopterin + 2 Sulfur-carrier protein (R09395, EC 2.8.1.12). Catalysed by molybdopterin synthase catalytic subunit: moaE (TGAM_0172).
(4) Molybdopterin => Adenylated molybdopterin. ATP + Molybdopterin <=> Diphosphate + Adenylated molybdopterin (R09726, EC 2.7.7.75). Catalysed by molybdopterin adenylyltransferase: moaB (TGAM_1440).
(5) Adenylated molybdopterin => Molybdoenzyme molybdenum cofactor. Adenylated molybdopterin + Molybdate <=> Molybdoenzyme molybdenum cofactor + AMP + H2O (R09735, EC 2.10.1.1). Catalysed by molybdopterin molybdotransferase: moeA-1 (TGAM_1439), moeA-2 (TGAM_1944).

[Reaction sequence 4 (genes listed for only part of it)]
(1) Glycine + NAD+ => ADP-5-ethyl-4-methylthiazole-2-carboxylate. NAD+ + Glycine + Hydrogen sulfide <=> Nicotinamide + ADP-5-ethyl-4-methylthiazole-2-carboxylate + 3 H2O (R12026, EC 2.4.2.59). Catalysed by sulfide-dependent adenosine diphosphate thiazole synthase: TGAM_1270.
(2) ADP-5-ethyl-4-methylthiazole-2-carboxylate => 2-(2-Carboxy-4-methylthiazol-5-yl)ethyl phosphate. Reaction R10711. No gene is listed for this step.
(3) New starting compound: Aminoimidazole ribotide => 4-Amino-2-methyl-5-(phosphooxymethyl)pyrimidine. Aminoimidazole ribotide + S-Adenosyl-L-methionine <=> 4-Amino-2-methyl-5-(phosphooxymethyl)pyrimidine + 5'-Deoxyadenosine + L-Methionine + Formate + CO (R03472, EC 4.1.99.17). Catalysed by phosphomethylpyrimidine synthase: thiC (TGAM_1269).
(4) 4-Amino-2-methyl-5-(phosphooxymethyl)pyrimidine => 4-Amino-5-hydroxymethyl-2-methylpyrimidine diphosphate. ATP + 4-Amino-2-methyl-5-(phosphooxymethyl)pyrimidine <=> ADP + 4-Amino-5-hydroxymethyl-2-methylpyrimidine diphosphate (R04509, EC 2.7.4.7). Catalysed by hydroxymethylpyrimidine kinase / phosphomethylpyrimidine kinase / thiamine-phosphate diphosphorylase: thiD (TGAM_1271).
(5) 4-Amino-5-hydroxymethyl-2-methylpyrimidine diphosphate + 2-(2-Carboxy-4-methylthiazol-5-yl)ethyl phosphate => Thiamin monophosphate. 4-Amino-5-hydroxymethyl-2-methylpyrimidine diphosphate + 2-(2-Carboxy-4-methylthiazol-5-yl)ethyl phosphate <=> Thiamin monophosphate + Diphosphate + CO2 (R10712, EC 2.5.1.3). Catalysed by hydroxymethylpyrimidine kinase / phosphomethylpyrimidine kinase / thiamine-phosphate diphosphorylase: thiD.
(6) Thiamin monophosphate => Thiamin diphosphate. ATP + Thiamin monophosphate <=> ADP + Thiamin diphosphate (R00617, EC 2.7.4.16). Catalysed by thiamine-monophosphate kinase: thiL (TGAM_0436).

[Reaction sequence 5]
(1) IMP => N6-(1,2-Dicarboxyethyl)-AMP. GTP + IMP + L-Aspartate <=> GDP + Orthophosphate + N6-(1,2-Dicarboxyethyl)-AMP (R01135, EC 6.3.4.4). Catalysed by adenylosuccinate synthase: purA (TGAM_0952).
(2) N6-(1,2-Dicarboxyethyl)-AMP => AMP. N6-(1,2-Dicarboxyethyl)-AMP <=> Fumarate + AMP (R01083, EC 4.3.2.2). Catalysed by adenylosuccinate lyase: purB (TGAM_1551).
(3) AMP => ADP. ATP + AMP <=> 2 ADP (R00127, EC 2.7.4.3). Catalysed by adenylate kinase: adk (TGAM_0940), TGAM_1825, adkA (TGAM_1978); adenylate kinase: TGAM_1188.
(4) ADP => ATP. ATP + NDP <=> ADP + Nucleoside triphosphate (R00331, EC 2.7.4.6). Catalysed by nucleoside-diphosphate kinase: ndk.

[Reaction sequence 6 (genes listed for only part of it)]
(1) GTP => 2,5-Diamino-6-(5-phospho-D-ribosylamino)pyrimidin-4(3H)-one. GTP + 4 H2O <=> Formate + 2,5-Diamino-6-(5-phospho-D-ribosylamino)pyrimidin-4(3H)-one + 2 Orthophosphate (R00425, EC 3.5.4.25). Catalysed by 3,4-dihydroxy 2-butanone 4-phosphate synthase / GTP cyclohydrolase II: ribA (TGAM_1256).
(2) 2,5-Diamino-6-(5-phospho-D-ribosylamino)pyrimidin-4(3H)-one => 5-Amino-6-(5'-phosphoribosylamino)uracil. 2,5-Diamino-6-(5-phospho-D-ribosylamino)pyrimidin-4(3H)-one + H2O <=> 5-Amino-6-(5'-phosphoribosylamino)uracil + Ammonia (R03459, EC 3.5.4.26). Catalysed by diaminohydroxyphosphoribosylaminopyrimidine deaminase / 5-amino-6-(5-phosphoribosylamino)uracil reductase: ribD (TGAM_1254).
(3) 5-Amino-6-(5'-phosphoribosylamino)uracil => 5-Amino-6-(5'-phospho-D-ribitylamino)uracil. 5-Amino-6-(5'-phospho-D-ribitylamino)uracil + NADP+ <=> 5-Amino-6-(5'-phosphoribosylamino)uracil + NADPH + H+ (R03458, EC 1.1.1.193). Catalysed by diaminohydroxyphosphoribosylaminopyrimidine deaminase / 5-amino-6-(5-phosphoribosylamino)uracil reductase: ribD.
(4) 5-Amino-6-(5'-phospho-D-ribitylamino)uracil => 5-Amino-6-(1-D-ribitylamino)uracil. Reaction R07280. No gene is listed for this step.
(5) New starting compound: D-Ribulose 5-phosphate => L-3,4-Dihydroxybutan-2-one 4-phosphate. D-Ribulose 5-phosphate <=> L-3,4-Dihydroxybutan-2-one 4-phosphate + Formate (R07281, EC 4.1.99.12). Catalysed by 3,4-dihydroxy 2-butanone 4-phosphate synthase / GTP cyclohydrolase II: ribA.
(6) 5-Amino-6-(1-D-ribitylamino)uracil + L-3,4-Dihydroxybutan-2-one 4-phosphate => 6,7-Dimethyl-8-(D-ribityl)lumazine. 5-Amino-6-(1-D-ribitylamino)uracil + L-3,4-Dihydroxybutan-2-one 4-phosphate <=> 6,7-Dimethyl-8-(D-ribityl)lumazine + 2 H2O + Orthophosphate (R04457, EC 2.5.1.78). Catalysed by 6,7-dimethyl-8-ribityllumazine synthase: ribH (TGAM_1257).
(7) 6,7-Dimethyl-8-(D-ribityl)lumazine => Riboflavin. 2 6,7-Dimethyl-8-(D-ribityl)lumazine <=> Riboflavin + 5-Amino-6-(1-D-ribitylamino)uracil (R00066, EC 2.5.1.9). Catalysed by riboflavin synthase: ribE (TGAM_1255).
(8) Riboflavin => FMN. Reaction R00549. No gene is listed for this step.
(9) FMN => FAD. Reaction R00161. No gene is listed for this step.

[Reaction sequence 7 (genes listed for only part of it)]
(1) L-Glutamine => Carbamoyl phosphate. Reaction R00575. No gene is listed for this step.
(2) Carbamoyl phosphate => N-Carbamoyl-L-aspartate. Carbamoyl phosphate + L-Aspartate <=> Orthophosphate + N-Carbamoyl-L-aspartate (R01397, EC 2.1.3.2). Catalysed by aspartate carbamoyltransferase catalytic subunit: pyrB (TGAM_2088); aspartate carbamoyltransferase regulatory subunit: pyrI (TGAM_2089).
(3) N-Carbamoyl-L-aspartate => (S)-Dihydroorotate. (S)-Dihydroorotate + H2O <=> N-Carbamoyl-L-aspartate (R01993, EC 3.5.2.3). Catalysed by dihydroorotase: pyrC (TGAM_0330).
(4) (S)-Dihydroorotate => Orotate. (S)-Dihydroorotate + NAD+ <=> Orotate + H+ + NADH (R01869, EC 1.3.1.14). Catalysed by dihydroorotate dehydrogenase electron transfer subunit: pyrK (TGAM_0329); dihydroorotate dehydrogenase (NAD+) catalytic subunit: pyrD (TGAM_0356).
(5) Orotate + 5-Phospho-alpha-D-ribose 1-diphosphate => Orotidine 5'-phosphate. Orotidine 5'-phosphate + Diphosphate <=> Orotate + 5-Phospho-alpha-D-ribose 1-diphosphate (R01870, EC 2.4.2.10). Catalysed by orotate phosphoribosyltransferase: pyrE (TGAM_1900).
(6) Orotidine 5'-phosphate => UMP. Orotidine 5'-phosphate <=> UMP + CO2 (R00965, EC 4.1.1.23). Catalysed by orotidine-5'-phosphate decarboxylase: pyrF (TGAM_1846).

[Reaction sequence 8 (genes listed for only part of it)]
(1) Cob(II)yrinate a,c diamide => Adenosyl cobyrinate a,c diamide. 2 ATP + 2 Cob(II)yrinate a,c diamide + [Reduced NADPH---hemoprotein reductase] <=> 2 Triphosphate + 2 Adenosyl cobyrinate a,c diamide + [Oxidized NADPH---hemoprotein reductase] (R12184, EC 2.5.1.17). Catalysed by cob(I)alamin adenosyltransferase: eutT (TGAM_1357); cob(I)alamin adenosyltransferase: cobO (TGAM_0096).
(2) Adenosyl cobyrinate a,c diamide => Adenosyl cobyrinate hexaamide. Adenosyl cobyrinate a,c diamide + 4 L-Glutamine + 4 ATP + 4 H2O <=> Adenosyl cobyrinate hexaamide + 4 L-Glutamate + 4 Orthophosphate + 4 ADP (R05225, EC 6.3.5.10). Catalysed by adenosylcobyric acid synthase: cobQ (TGAM_0535).
(3) Adenosyl cobyrinate hexaamide => Adenosyl cobinamide. ATP + Adenosyl cobyrinate hexaamide + (R)-1-Aminopropan-2-ol <=> ADP + Orthophosphate + Adenosyl cobinamide (R07302, EC 6.3.1.10). Catalysed by adenosylcobinamide-phosphate synthase: cobD (TGAM_0544).
(4) Adenosyl cobinamide => Adenosyl cobinamide phosphate. Reaction R05221 or R06558. No gene is listed for this step.
* Alternative to steps 3-4: Adenosyl cobyrinate hexaamide => Adenosyl cobinamide phosphate. Adenosyl cobyrinate hexaamide + D-1-Aminopropan-2-ol O-phosphate + ATP <=> Adenosyl cobinamide phosphate + ADP + Orthophosphate (R06529, EC 6.3.1.10). Catalysed by adenosylcobinamide-phosphate synthase: cobD.
(5) Adenosyl cobinamide phosphate => Adenosine-GDP-cobinamide. Reaction R05222. No gene is listed for this step.
(6) New starting compound: Dimethylbenzimidazole => N1-(5-Phospho-alpha-D-ribosyl)-5,6-dimethylbenzimidazole. Reaction R04148. No gene is listed for this step.
(7) N1-(5-Phospho-alpha-D-ribosyl)-5,6-dimethylbenzimidazole => alpha-Ribazole. Reaction R04594. No gene is listed for this step.
(8) Adenosine-GDP-cobinamide + alpha-Ribazole => Cobamide coenzyme. Cobamide coenzyme + GMP <=> Adenosine-GDP-cobinamide + alpha-Ribazole (R05223, EC 2.7.8.26). Catalysed by adenosylcobinamide-GDP ribazoletransferase: cobS (TGAM_0538).

[Reaction sequence 9 (genes listed for only part of it)]
(1) L-Aspartate => Iminoaspartate. L-Aspartate + Oxygen <=> Iminoaspartate + Hydrogen peroxide (R00481, EC 1.4.3.16). Catalysed by L-aspartate oxidase: nadB (TGAM_0620).
(2) Iminoaspartate => Quinolinate. Quinolinate + 2 H2O + Orthophosphate <=> Iminoaspartate + Glycerone phosphate (R04292, EC 2.5.1.72). Catalysed by quinolinate synthase: nadA (TGAM_0621).
(3) Quinolinate => Nicotinate D-ribonucleotide. Nicotinate D-ribonucleotide + Diphosphate + CO2 <=> Quinolinate + 5-Phospho-alpha-D-ribose 1-diphosphate (R03348, EC 2.4.2.19). Catalysed by nicotinate-nucleotide pyrophosphorylase (carboxylating): nadC-2 (TGAM_0624).
(4) Nicotinate D-ribonucleotide => Deamino-NAD+. Reaction R03005. No gene is listed for this step.
(5) Deamino-NAD+ => NAD+. ATP + Deamino-NAD+ + Ammonia <=> AMP + Diphosphate + NAD+ (R00189, EC 6.3.1.5). Catalysed by NAD+ synthase: nadE (TGAM_0073).

[Further reactions]
* L-Glutamate => L-Glutamyl-tRNA(Glu). tRNA(Glu) + L-Glutamate + ATP <=> L-Glutamyl-tRNA(Glu) + Diphosphate + AMP (R05578, EC 6.1.1.17). Catalysed by glutamyl-tRNA synthetase: gltX (TGAM_1775).
* Protoporphyrin => Heme. Protoporphyrin + Fe2+ <=> Heme + 2 H+ (R00310, EC 4.98.1.1). Catalysed by protoporphyrin/coproporphyrin ferrochelatase: hemH (TGAM_1237).
* 3-Ketoglutaryl-[acp] methyl ester => 3-Hydroxyglutaryl-[acp] methyl ester. 3-Ketoglutaryl-[acp] methyl ester + NADPH + H+ <=> 3-Hydroxyglutaryl-[acp] methyl ester + NADP+ (R10116, EC 1.1.1.100). Catalysed by 3-oxoacyl-[acyl-carrier protein] reductase: TGAM_1018, TGAM_1218.
* 3-Ketopimeloyl-[acp] methyl ester => 3-Hydroxypimeloyl-[acp] methyl ester. 3-Ketopimeloyl-[acp] methyl ester + NADPH + H+ <=> 3-Hydroxypimeloyl-[acp] methyl ester + NADP+ (R10120, EC 1.1.1.100). Catalysed by 3-oxoacyl-[acyl-carrier protein] reductase: TGAM_1018, TGAM_1218.
* Adenylyl-[sulfur-carrier protein] => Thiocarboxy-[sulfur-carrier protein]. [Enzyme]-S-sulfanylcysteine + Adenylyl-[sulfur-carrier protein] + Reduced acceptor <=> AMP + Thiocarboxy-[sulfur-carrier protein] + [Enzyme]-cysteine + Acceptor (R07461, EC 2.8.1.4). Catalysed by tRNA uracil 4-sulfurtransferase: thiI-1 (TGAM_1481), thiI-2 (TGAM_1484).
* Demethylmenaquinol => Menaquinol. Demethylmenaquinol + S-Adenosyl-L-methionine <=> Menaquinol + S-Adenosyl-L-homocysteine (R09736, EC 2.1.1.163). Catalysed by demethylmenaquinone methyltransferase / 2-methoxy-6-polyprenyl-1,4-benzoquinol methylase: TGAM_1226.
* 4-Hydroxybenzoate + all-trans-Polyprenyl diphosphate => 4-Hydroxy-3-polyprenylbenzoate. all-trans-Polyprenyl diphosphate + 4-Hydroxybenzoate <=> 4-Hydroxy-3-polyprenylbenzoate + Diphosphate (R05000, EC 2.5.1.39). Catalysed by 4-hydroxybenzoate polyprenyltransferase: ubiA (TGAM_1230).
* 4-Hydroxy-3-polyprenylbenzoate => 2-Polyprenylphenol. 2-Polyprenylphenol + CO2 <=> 4-Hydroxy-3-polyprenylbenzoate (R04985, EC 4.1.1.98). Catalysed by 4-hydroxy-3-polyprenylbenzoate decarboxylase: ubiD-1 (TGAM_1231); flavin prenyltransferase: ubiX (TGAM_1109).
* 2-Methoxy-6-all-trans-polyprenyl-1,4-benzoquinol => 5-Methoxy-2-methyl-3-(all-trans-polyprenyl)benzene-1,4-diol. S-Adenosyl-L-methionine + 2-Methoxy-6-all-trans-polyprenyl-1,4-benzoquinol <=> S-Adenosyl-L-homocysteine + 5-Methoxy-2-methyl-3-(all-trans-polyprenyl)benzene-1,4-diol (R09737, EC 2.1.1.201). Catalysed by demethylmenaquinone methyltransferase / 2-methoxy-6-polyprenyl-1,4-benzoquinol methylase: TGAM_1226.
* Coproporphyrin III => Fe-coproporphyrin III. Fe-coproporphyrin III + 2 H+ <=> Coproporphyrin III + Fe2+ (R11329, EC 4.99.1.9). Catalysed by protoporphyrin/coproporphyrin ferrochelatase: hemH.
* D-Mannose 1-phosphate => GDP-mannose. GTP + D-Mannose 1-phosphate <=> Diphosphate + GDP-mannose (R00885, EC 2.7.7.13). Catalysed by mannose-1-phosphate guanylyltransferase: TGAM_1107.
* D-Glucose 1-phosphate => UDP-glucose. UTP + D-Glucose 1-phosphate <=> Diphosphate + UDP-glucose (R00289, EC 2.7.7.9). Catalysed by UTP--glucose-1-phosphate uridylyltransferase: galU (TGAM_2147).
* UDP-glucose => UDP-glucuronate. UDP-glucose + H2O + 2 NAD+ <=> UDP-glucuronate + 2 NADH + 2 H+ (R00286, EC 1.1.1.22). Catalysed by UDPglucose 6-dehydrogenase: algD (TGAM_2146).
* L-Tyrosine => Tyramine. L-Tyrosine <=> Tyramine + CO2 (R00736, EC 4.1.1.25). Catalysed by tyrosine decarboxylase / aspartate 1-decarboxylase: mfnA (TGAM_2137).
* L-Aspartate => beta-Alanine. L-Aspartate <=> beta-Alanine + CO2 (R00489, EC 4.1.1.11). Catalysed by tyrosine decarboxylase / aspartate 1-decarboxylase: mfnA.
* Dephospho-CoA => CoA. ATP + Dephospho-CoA <=> ADP + CoA (R00130, EC 2.7.1.24). Catalysed by dephospho-CoA kinase: coaE (TGAM_2091).
* Tetrahydrofolate => 5,10-Methylenetetrahydrofolate. 5,10-Methylenetetrahydrofolate + Glycine + H2O <=> Tetrahydrofolate + L-Serine (R00945, EC 2.1.2.1). Catalysed by glycine hydroxymethyltransferase: glyA (TGAM_1322).
* D-Ribose 5-phosphate + D-Glyceraldehyde 3-phosphate + L-Glutamine => Pyridoxal phosphate. D-Ribose 5-phosphate + D-Glyceraldehyde 3-phosphate + L-Glutamine <=> Pyridoxal phosphate + L-Glutamate + 3 H2O + Orthophosphate (R10089, EC 4.3.3.6). Catalysed by pyridoxal 5'-phosphate synthase pdxS subunit: TGAM_0629; pyridoxal 5'-phosphate synthase pdxT subunit: pdxT (TGAM_0630).
* 7,8-Dihydroneopterin 3'-triphosphate => 6-Pyruvoyltetrahydropterin. 7,8-Dihydroneopterin 3'-triphosphate <=> 6-Pyruvoyltetrahydropterin + Triphosphate (R04286, EC 4.2.3.12). Catalysed by 6-pyruvoyltetrahydropterin/6-carboxytetrahydropterin synthase: ptpS-2 (TGAM_1865).
* 4-Methyl-5-(2-phosphooxyethyl)thiazole + 4-Amino-5-hydroxymethyl-2-methylpyrimidine diphosphate => Thiamin monophosphate. 4-Amino-5-hydroxymethyl-2-methylpyrimidine diphosphate + 4-Methyl-5-(2-phosphooxyethyl)thiazole <=> Diphosphate + Thiamin monophosphate (R03223, EC 2.5.1.3). Catalysed by hydroxymethylpyrimidine kinase / phosphomethylpyrimidine kinase / thiamine-phosphate diphosphorylase: thiD.
* NAD+ => NADP+. ATP + NAD+ <=> ADP + NADP+ (R00104, EC 2.7.1.23). Catalysed by NAD+ kinase: ppnK (TGAM_0288).
* 4-Amino-5-hydroxymethyl-2-methylpyrimidine => 4-Amino-2-methyl-5-(phosphooxymethyl)pyrimidine. ATP + 4-Amino-5-hydroxymethyl-2-methylpyrimidine <=> ADP + 4-Amino-2-methyl-5-(phosphooxymethyl)pyrimidine (R03471, EC 2.7.1.49). Catalysed by hydroxymethylpyrimidine kinase / phosphomethylpyrimidine kinase / thiamine-phosphate diphosphorylase: thiD.
* L-Methionine => S-Adenosyl-L-methionine. Orthophosphate + Diphosphate + S-Adenosyl-L-methionine <=> ATP + L-Methionine + H2O (R00177, EC 2.5.1.6). Catalysed by S-adenosylmethionine synthetase: mat (TGAM_0577).
* Nicotinamide => Nicotinate. Nicotinamide + H2O <=> Nicotinate + Ammonia (R01268, EC 3.5.1.19). Catalysed by nicotinamidase/pyrazinamidase: pncA (TGAM_1135).
* Nicotinate => Nicotinate D-ribonucleotide. Nicotinate D-ribonucleotide + Diphosphate + ADP + Orthophosphate <=> Nicotinate + 5-Phospho-alpha-D-ribose 1-diphosphate + ATP + H2O + H+ (R01724, EC 6.3.4.21). Catalysed by nicotinate phosphoribosyltransferase: nadC-1 (TGAM_0378).
* Cob(I)alamin => Cobamide coenzyme. ATP + Cob(I)alamin <=> Triphosphate + Cobamide coenzyme (R01492, EC 2.5.1.17). Catalysed by cob(I)alamin adenosyltransferase: eutT; cob(I)alamin adenosyltransferase: cobO.
* Octanoic acid => [Lipoyl-carrier protein E2]-N6-octanoyl-L-lysine. ATP + Octanoic acid + Lipoyl-carrier protein E2 <=> [Lipoyl-carrier protein E2]-N6-octanoyl-L-lysine + AMP + Diphosphate (R12429, EC 6.3.1.20). Catalysed by lipoate---protein ligase: TGAM_0102, TGAM_0697.

Name of this pathway: Biosynthesis of cofactors - Thermococcus gammatolerans
KEGG pathway tga01240
Class: Pathway map

[Modules complete in this genome]
* Adenine ribonucleotide biosynthesis, IMP => ADP,ATP (M00049)
* Pyrimidine ribonucleotide biosynthesis, UMP => UDP/UTP,CDP/CTP (M00052)
* Molybdenum cofactor biosynthesis, GTP => molybdenum cofactor (M00880)
* Coenzyme A biosynthesis, archaea, 2-oxoisovalerate => 4-phosphopantoate => CoA (M00914)
* Pyridoxal phosphate biosynthesis, R5P + glyceraldehyde-3P + glutamine => pyridoxal-P (M00916)
* Thiamine biosynthesis, archaea, AIR (+ NAD+) => TMP/TPP (M00896)
